One subsystem of ecModel_batch (SysBioChalmers/EnzymeConstrained_humanModels), a genome-scale metabolic model of Homo sapiens: 21 reactions and 21 genes.

- ATP [cytosol] + tRNA(tyr) [cytosol] + tyrosine [cytosol] + 3.6075e-05 prot_P54577 [extracellular] => AMP [cytosol] + L-tyrosyl-tRNA(tyr) [cytosol] + PPi [cytosol]. (No1), encoded by YARS1.
- alanine [cytosol] + ATP [cytosol] + tRNA(ala) [cytosol] + 2.3148e-06 prot_P49588 [extracellular] => AMP [cytosol] + L-alanyl-tRNA(ala) [cytosol] + PPi [cytosol]. (No1), encoded by AARS1.
- arginine [cytosol] + ATP [cytosol] + tRNA(arg) [cytosol] + 1.7921e-05 prot_P54136 [extracellular] => AMP [cytosol] + L-arginyl-tRNA(arg) [cytosol] + PPi [cytosol]. (No1), encoded by RARS1.
- asparagine [cytosol] + ATP [cytosol] + tRNA(asn) [cytosol] + 2.7503e-05 prot_O43776 [extracellular] => AMP [cytosol] + L-asparaginyl-tRNA(asn) [cytosol] + PPi [cytosol]. (No1), encoded by NARS1.
- aspartate [cytosol] + ATP [cytosol] + tRNA(asp) [cytosol] + 4.1459e-05 prot_P14868 [extracellular] => AMP [cytosol] + L-aspartyl-tRNA(asp) [cytosol] + PPi [cytosol]. (No1), encoded by DARS1.
- ATP [cytosol] + cysteine [cytosol] + tRNA(cys) [cytosol] + 1.9562e-06 prot_P49589 [extracellular] => AMP [cytosol] + L-cysteinyl-tRNA(cys) [cytosol] + PPi [cytosol]. (No1), encoded by CARS1.
- ATP [cytosol] + glutamine [cytosol] + tRNA(gln) [cytosol] + 9.9206e-05 prot_P47897 [extracellular] => AMP [cytosol] + L-glutaminyl-tRNA(gln) [cytosol] + PPi [cytosol]. (No1), encoded by QARS1.
- ATP [cytosol] + glutamate [cytosol] + tRNA(glu) [cytosol] + 3.4294e-06 prot_P07814 [extracellular] => AMP [cytosol] + L-glutamyl-tRNA(glu) [cytosol] + PPi [cytosol]. (No1), encoded by EPRS1.
- ATP [cytosol] + glycine [cytosol] + tRNA(gly) [cytosol] + 1.6693e-05 prot_P41250 [extracellular] => AMP [cytosol] + glycyl-tRNA(gly) [cytosol] + PPi [cytosol]. (No1), encoded by GARS1.
- ATP [cytosol] + histidine [cytosol] + tRNA(his) [cytosol] + 6.9444e-06 prot_P12081 [extracellular] => AMP [cytosol] + L-histidyl-tRNA(his) [cytosol] + PPi [cytosol]. (No1), encoded by HARS1.
- ATP [cytosol] + isoleucine [cytosol] + tRNA(ile) [cytosol] + 2.6709e-06 prot_P41252 [extracellular] => AMP [cytosol] + L-isoleucyl-tRNA(ile) [cytosol] + PPi [cytosol]. (No1), encoded by IARS1.
- ATP [cytosol] + leucine [cytosol] + tRNA(leu) [cytosol] + 0.00034722 prot_Q9P2J5 [extracellular] => AMP [cytosol] + L-leucyl-tRNA(leu) [cytosol] + PPi [cytosol]. (No1), encoded by LARS1.
- ATP [cytosol] + lysine [cytosol] + tRNA(lys) [cytosol] + 6.4901e-06 prot_Q15046 [extracellular] => AMP [cytosol] + L-lysyl-tRNA(lys) [cytosol] + PPi [cytosol]. (No1), encoded by KARS1.
- ATP [cytosol] + methionine [cytosol] + tRNA(met) [cytosol] + 0.0084175 prot_P56192 [extracellular] => AMP [cytosol] + L-methionyl-tRNA(met) [cytosol] + PPi [cytosol]. (No1), encoded by MARS1.
- 10-formyl-THF [cytosol] + L-methionyl-tRNA(met) [cytosol] + 0.00029869 prot_Q96DP5 [extracellular] => N-formylmethionyl-tRNA [cytosol] + THF [cytosol]. (No1), encoded by MTFMT.
- ATP [cytosol] + phenylalanine [cytosol] + tRNA(phe) [cytosol] + 9.5785e-05 prot_Q9NSD9 [extracellular] + 9.5785e-05 prot_Q9Y285 [extracellular] => AMP [cytosol] + L-phenylalanyl-tRNA(phe) [cytosol] + PPi [cytosol]. (No1), encoded by FARSB and FARSA.
- ATP [cytosol] + proline [cytosol] + tRNA(pro) [cytosol] + 3.4294e-06 prot_P07814 [extracellular] => AMP [cytosol] + L-prolyl-tRNA(pro) [cytosol] + PPi [cytosol]. (No1), encoded by EPRS1.
- ATP [cytosol] + serine [cytosol] + tRNA(ser) [cytosol] + 7.1225e-05 prot_P49591 [extracellular] => AMP [cytosol] + L-seryl-tRNA(ser) [cytosol] + PPi [cytosol]. (No1), encoded by SARS1.
- ATP [cytosol] + threonine [cytosol] + tRNA(thr) [cytosol] + 3.0864e-06 prot_P26639 [extracellular] => AMP [cytosol] + L-threonyl-tRNA(thr) [cytosol] + PPi [cytosol]. (No1), encoded by TARS1.
- ATP [cytosol] + tRNA(trp) [cytosol] + tryptophan [cytosol] + 0.00019841 prot_P23381 [extracellular] => AMP [cytosol] + L-tryptophanyl-tRNA(trp) [cytosol] + PPi [cytosol]. (No1), encoded by WARS1.
- ATP [cytosol] + tRNA(val) [cytosol] + valine [cytosol] + 5.5556e-06 prot_P26640 [extracellular] => AMP [cytosol] + L-valyl-tRNA(val) [cytosol] + PPi [cytosol]. (No1), encoded by VARS1.

Genes: YARS1, AARS1, RARS1, NARS1, DARS1, CARS1, QARS1, EPRS1, GARS1, HARS1, IARS1, LARS1, KARS1, MARS1, MTFMT, FARSB, FARSA, SARS1, TARS1, WARS1, VARS1

Subsystem: Aminoacyl-tRNA biosynthesis